AGORA2 Staphylococcus aureus subsp aureus 091751: Tetrahydrobiopterin metabolism
Organism: Staphylococcus aureus subsp aureus 091751
3 reactions and 2 genes.

1. 6, 7-Dihydropteridine Reductase, EC 1.5.1.34
   6,7-dihydrobiopterin + proton + Nicotinamide adenine dinucleotide - reduced -> Nicotinamide adenine dinucleotide + 5,6,7,8-tetrahydrobiopterin  (cytosol)
   Genes: S091751_RS04835
   MetaNetX MNXR97436

2. GTP Cyclohydrolase I, EC 3.5.4.16
   GTP + Water -> 7,8-dihydroneopterin 3-triphosphate(4-) + Formate + proton  (cytosol)
   Genes: 1137129.3.24_2.peg
   Rhea 17476; KEGG R00424; MetaNetX MNXR100453

3. NADPH:6, 7-Dihydropteridine Oxidoreductase Ec:1.5.1.34
   6,7-dihydrobiopterin + proton + Nicotinamide adenine dinucleotide phosphate - reduced -> Nicotinamide adenine dinucleotide phosphate + 5,6,7,8-tetrahydrobiopterin  (cytosol)
   Genes: S091751_RS04835
   MetaNetX MNXR105334

Genes: S091751_RS04835, 1137129.3.24_2.peg